One subsystem of Th2_SpecificModel_matlab (HelikarLab/COMO), a genome-scale metabolic model of Homo sapiens: 3 reactions and 9 genes.

- Butanoyl Coenzyme A + Flavin Adenine Dinucleotide Oxidized → Crotonoyl Coenzyme A + Flavin Adenine Dinucleotide Reduced in the mitochondrion. Acyl-CoA dehydrogenase (butanoyl-CoA), mitochondrial (EC 1.3.99.2), encoded by ACAD10 or ACADSB or ACADS or ACADM or ACAD11 or ACAD8 or ACAD9. Assume NAD/NADH as acceptors Lumped long-chain acyl-CoA dehydrogenase (EC 1.3.99.13) This reaction is therefore equilivalent to trans-2-enoyl-CoA reductase (NAD) (EC 1.3.1.44)
- Crotonoyl Coenzyme A + Water ⇌ (R)-3-Hydroxybutanoyl Coenzyme A in the mitochondrion. 3-hydroxybutyryl-CoA dehydratase, mitochondrial (EC 4.2.1.55), encoded by ECHDC2. NCD. rat gene that is homologous to the human gene encodes for this activity
- (R)-3-Hydroxybutyrate + Nicotinamide Adenine Dinucleotide ⇌ Acetoacetate + Proton + Nicotinamide Adenine Dinucleotide - Reduced in the mitochondrion. 3-Hydroxybutanoate:NAD+ oxidoreductase, mitochondria (EC 1.1.1.30), encoded by BDH1.

Genes: ECHDC2, ACAD10, ACADSB, ACADS, ACADM, ACAD11, ACAD8, ACAD9, BDH1

Subsystem: Butanoate metabolism